One subsystem of Path2Models BMID000000140415, a genome-scale metabolic model of Bifidobacterium animalis subsp. lactis (strain V9): 22 reactions and 15 genes.
The model assigns no subsystems; reactions are grouped by the KEGG pathway of their KEGG reaction, so a group may be only a fragment of its pathway. Arrows are two-way because the pipeline did not curate directions.

- L-argininium(1+) + fumarate(2-) ⇌ (N(omega)-L-arginino)succinate(1-) in the intracellular. 2-(Nomega-L-arginino)succinate arginine-lyase (fumarate-forming) (EC 4.3.2.1), encoded by BalV_0703.
- H(+) + diphosphate(3-) + AMP + (N(omega)-L-arginino)succinate(1-) ⇌ L-citrulline zwitterion + ATP + L-aspartate(1-) in the intracellular. L-Citrulline:L-aspartate ligase (AMP-forming) (EC 6.3.4.5), encoded by BalV_0702.
- H(+) + L-citrulline zwitterion + phosphate ⇌ L-ornithinium(1+) + carbamoyl phosphate(2-) in the intracellular. Carbamoyl-phosphate:L-ornithine carbamoyltransferase (EC 2.1.3.3), encoded by BalV_0700.
- L-ornithinium(1+) + N-acetyl-L-glutamate(2-) ⇌ N(2)-acetyl-L-ornithine zwitterion + L-glutamate in the intracellular. N2-Acetyl-L-ornithine:L-glutamate N-acetyltransferase (EC 2.3.1.35), encoded by BalV_0697.
- H2O + N(2)-acetyl-L-ornithine zwitterion ⇌ L-ornithinium(1+) + acetate in the intracellular. N2-Acetyl-L-ornithine amidohydrolase (EC 3.5.1.14, 3.5.1.16), encoded by BalV_0697.
- H2O + NADP(+) + L-glutamate ⇌ H(+) + NH4(+) + 2-oxoglutarate + NADPH in the intracellular. L-Glutamate:NADP+ oxidoreductase (deaminating) (EC 1.4.1.13, 1.4.1.2, 1.4.1.3, 1.4.1.4), encoded by BalV_0010 or BalV_0248 or BalV_0857 or BalV_0858.
- 2-oxoglutarate + 4-hydroxy-L-glutamate(1-) ⇌ L-glutamate + D-4-hydroxy-2-oxoglutarate in the intracellular. L-erythro-4-hydroxyglutamate:2-oxoglutarate aminotransferase (EC 2.6.1.1, 2.6.1.23), encoded by BalV_0248.
- 4-hydroxy-L-glutamate(1-) + oxaloacetate ⇌ D-4-hydroxy-2-oxoglutarate + D-aspartate(1-) in the intracellular. D-Aspartate:2-oxoglutarate aminotransferase (EC 2.6.1.21), encoded by BalV_0248.
- H(+) + L-glutamine zwitterion + ADP + phosphate ⇌ NH4(+) + ATP + L-glutamate in the intracellular. L-Glutamate:ammonia ligase (ADP-forming) (EC 6.3.1.2), encoded by BalV_0675 or BalV_1182.
- H(+) + CoA + N-acetyl-L-glutamate(2-) ⇌ acetyl-CoA(4-) + L-glutamate in the intracellular. acetyl-CoA:L-glutamate N-acetyltransferase (EC 2.1.4.1, 2.3.1.1), encoded by BalV_0697.
- ATP + L-glutamate ⇌ L-gamma-glutamyl phosphate(2-) + ADP in the intracellular. ATP:L-glutamate 5-phosphotransferase (EC 2.7.2.11), encoded by BalV_0296.
- H(+) + L-gamma-glutamyl phosphate(2-) + NADPH ⇌ L-glutamic 5-semialdehyde zwitterion + NADP(+) + phosphate in the intracellular. L-glutamate-5-semialdehyde:NADP+ 5-oxidoreductase (phosphorylating) (EC 1.2.1.41), encoded by BalV_0716.
- H(+) + N-acetyl-L-gamma-glutamyl phosphate(3-) + NADPH ⇌ 2-acetamido-5-oxopentanoate + NADP(+) + phosphate in the intracellular. N-acetyl-L-glutamate-5-semialdehyde:NADP+ 5-oxidoreductase (phosphrylating) (EC 1.2.1.38), encoded by BalV_0696.
- 2 H(+) + (S)-1-pyrroline-5-carboxylate + NADPH ⇌ L-proline + NADP(+) in the intracellular. L-Proline:NADP+ 5-oxidoreductase (EC 1.5.1.2), encoded by BalV_1016.
- H(+) + H(+) + NADPH + 1-pyrroline-3-hydroxy-5-carboxylate ⇌ NADP(+) + trans-4-hydroxy-L-proline zwitterion in the intracellular. trans-4-Hydroxy-L-proline:NADP+ 5-oxidoreductase (EC 1.5.1.12, 1.5.1.2), encoded by BalV_1016.
- H(+) + H(+) + NADH(2-) + 1-pyrroline-3-hydroxy-5-carboxylate ⇌ NAD(+) + trans-4-hydroxy-L-proline zwitterion in the intracellular. trans-4-Hydroxy-L-proline:NAD+ 5-oxidoreductase (EC 1.5.1.12, 1.5.1.2), encoded by BalV_1016.
- H(+) + FADH2 + 1-pyrroline-3-hydroxy-5-carboxylate ⇌ trans-4-hydroxy-L-proline zwitterion + FAD in the intracellular. trans-4-Hydroxy-L-proline:(acceptor) oxidoreductase (EC 1.5.-.-, 1.5.1.12, 1.5.99.8), encoded by BalV_1016.
- H(+) + H(+) + NADH(2-) + (S)-1-pyrroline-5-carboxylate ⇌ L-proline + NAD(+) in the intracellular. L-Proline:NAD+ 5-oxidoreductase (EC 1.5.1.2, 1.5.99.8), encoded by BalV_1016.
- H2O + NAD(+) + L-glutamate ⇌ H(+) + NADH(2-) + NH4(+) + 2-oxoglutarate in the intracellular. L-glutamate:NAD+ oxidoreductase (deaminating) (EC 1.4.1.2, 1.4.1.3, 1.4.1.4), encoded by BalV_0010 or BalV_0248 or BalV_0857 or BalV_0858.
- H2O + L-glutamine zwitterion ⇌ NH4(+) + L-glutamate in the intracellular. L-Glutamine amidohydrolase (EC 1.4.1.13, 1.4.7.1, 3.5.1.2, 3.5.1.38, 4.3.3.6, 6.3.5.4, 6.3.5.5), encoded by BalV_0675 or BalV_1182.
- H(+) + AH2 + (S)-1-pyrroline-5-carboxylate ⇌ L-proline + an oxidized electron acceptor in the intracellular. L-proline:(acceptor) oxidoreductase (EC 1.5.99.8), encoded by BalV_1016.
- ATP + N-acetyl-L-glutamate(2-) ⇌ N-acetyl-L-gamma-glutamyl phosphate(3-) + ADP in the intracellular. ATP:N-acetyl-L-glutamate 5-phosphotransferase (EC 2.7.2.8), encoded by BalV_0698.

Genes: BalV_0702, BalV_0703, BalV_0010, BalV_0248, BalV_0857, BalV_0858, BalV_0675, BalV_1182, BalV_0700, BalV_0697, BalV_0698, BalV_0696, BalV_1016, BalV_0296, BalV_0716

Subsystem: Arginine and proline metabolism